One subsystem of blankName (QuantitativeBiology/ai-hackathon-humangem), a genome-scale metabolic model of Homo sapiens: 34 reactions and 47 genes.

reaction | equation | compartment | EC | gene rule | PMID
Acetaldehyde:NAD+ oxidoreductase | acetaldehyde + H2O + NAD+ => acetate + 2 H+ + NADH | cytosol | 1.2.1.4, 1.2.1.5 | ALDH3B1 or ALDH3A1 or ALDH3B2 or ALDH1A3 | 11790142, 2060039, 2549038, 4387261, 8155713, 8328987
(S)-malate:NAD+ oxidoreductase (decarboxylating) | malate + NAD+ => CO2 + NADH + pyruvate | mitochondria | 1.1.1.38, 1.1.1.39 | ME2 or ME3 | 15989682, 16171388, 4407365, 4778267, 7757881, 8106447
Pyruvate:carbon-dioxide ligase (ADP-forming) | ATP + HCO3- + pyruvate => ADP + H+ + OAA + Pi | mitochondria | 6.4.1.1 | PC | 12437512, 7918683
GTP:oxaloacetate carboxy-lyase (adding GTP | GTP + OAA => CO2 + GDP + PEP | mitochondria | 4.1.1.32 | PCK2 | 11851336, 14505680, 728402, 8325643, 8645161
(S)-Lactate:NAD+ oxidoreductase | H+ + NADH + pyruvate <=> L-lactate + NAD+ | mitochondria | 1.1.1.27 | LDHB or LDHAL6B | 12042361, 17045662, 7449128, 9927705, 18253497
(S)-Malate:NADP+ oxidoreductase(oxaloacetate-decarboxylating) | malate + NADP+ => CO2 + NADPH + pyruvate | cytosol | 1.1.1.38, 1.1.1.40 | RWDD2A or ME1 | 15989682, 16171388, 1935931, 4407365, 4778267, 7757881, 8106447
(R)-Lactate:NAD+ oxidoreductase | D-lactate + NAD+ <=> H+ + NADH + pyruvate | cytosol | 1.1.2.4 | LDHD | -
(S)-Malate:NADP+ oxidoreductase(oxaloacetate-decarboxylating) | malate + NADP+ => CO2 + NADPH + pyruvate | mitochondria | 1.1.1.38, 1.1.1.40 | ME2 or ME3 | 15989682, 16171388, 1935931, 4407365, 4778267, 7757881, 8106447
Acetyl-CoA hydrolase | acetyl-CoA + H2O => acetate + CoA + H+ | cytosol | 3.1.2.1 | ACOT12 | 11322891, 12545200, 16951743, 34392, 6151837, 7696329
Acetyl-CoA hydrolase | acetyl-CoA + H2O => acetate + CoA + H+ | mitochondria | 3.1.2.1 | ACOT12 | 11322891, 12545200, 16951743, 34392, 6151837, 7696329
GTP:oxaloacetate carboxy-lyase (adding GTP | GTP + OAA => CO2 + GDP + PEP | cytosol | 4.1.1.32 | PCK1 | 11851336, 14505680, 728402, 8325643, 8645161
CTP:pyruvate 2-O-phosphotransferase | CDP + H+ + PEP => CTP + pyruvate | cytosol | 2.7.1.40 | PKM or PKLR | 1009117, 7154942
MAR08498 | acetone + H+ + NADPH + O2 => H2O + hydroxyacetone + NADP+ | cytosol | - | CYP2E1 | -
MAR08499 | H+ + hydroxyacetone + NADPH + O2 => 2 H2O + methylglyoxal + NADP+ | cytosol | - | CYP2E1 | -
(R)-S-Lactoylglutathione methylglyoxal-lyase (isomerizing) | GSH + methylglyoxal => (R)-S-lactoylglutathione | cytosol | 4.4.1.5 | GLO1 or GLOD4 | -
(R)-S-Lactoylglutathione hydrolase | (R)-S-lactoylglutathione + H2O => D-lactate + GSH + H+ | cytosol | 3.1.2.6 | HAGH or HAGHL | -
(R)-Lactate:ferricytochrome-c 2-oxidoreductase | D-lactate [cytosol] + 2 ferricytochrome C [mitochondria] => 2 ferrocytochrome C [mitochondria] + 2 H+ [cytosol] + pyruvate [cytosol] | several | 1.1.2.4 | LDHD or CYB5D1 | -
(R)-Lactaldehyde:NAD+ oxidoreductase (glutathione-formylating) | (R)-S-lactoylglutathione + H+ + NADH <=> D-lactaldehyde + GSH + NAD+ | cytosol | 1.1.1.1 | ADHFE1 or ADH6 or ADH1A or ADH7 or ADH1B or ADH5 or ADH4 or ADH1C | -
(R)-Lactaldehyde:NAD+ 2-oxidoreductase | D-lactaldehyde + H2O + NAD+ => D-lactate + 2 H+ + NADH | cytosol | 1.2.1.3 | ALDH3A2 or ALDH2 or ALDH1B1 or ALDH9A1 or ALDH7A1 | -
MAR08509 | D-lactaldehyde + H+ + NADPH => NADP+ + propane-1,2-diol | cytosol | 1.1.1.21, 1.1.1.2 | AKR7A2 or AKR1B1 or AKR1A1 | -
MAR08507 | NAD+ + propane-1,2-diol => D-lactaldehyde + H+ + NADH | cytosol | - | ADHFE1 or ADH6 or PTGR3 or ADH1A or ADH7 or ADH1B or ADH5 or ADH4 or ADH1C | -
MAR08508 | NAD+ + propane-1,2-diol => H+ + lactaldehyde + NADH | cytosol | - | ADHFE1 or ADH6 or PTGR3 or ADH1A or ADH7 or ADH1B or ADH5 or ADH4 or ADH1C | -
Propane-1,2-diol:NADP+ 1-oxidoreductase | H+ + lactaldehyde + NADPH => NADP+ + propane-1,2-diol | cytosol | 1.1.1.21 | AKR1B1 or AKR1B10 | -
MAR08503 | H2O + lactaldehyde + NAD+ => 2 H+ + L-lactate + NADH | cytosol | 1.2.1.4, 1.2.1.5 | ALDH3B1 or ALDH3A2 or ALDH3A1 or ALDH3B2 or ALDH9A1 or ALDH7A1 or ALDH1A3 | -
(S)-Lactate:ferricytochrome-c 2-oxidoreductase | 2 ferricytochrome C [mitochondria] + L-lactate [cytosol] => 2 ferrocytochrome C [mitochondria] + 2 H+ [cytosol] + pyruvate [cytosol] | several | 1.1.2.4 | LDHD or CYB5D1 | -
Lactaldehyde:NAD+ 1-oxidoreductase | H+ + methylglyoxal + NADH => lactaldehyde + NAD+ | cytosol | 1.1.1.21 | AKR1B1 or AKR1B10 | -
MAR08497 | H+ + methylglyoxal + NADPH => hydroxyacetone + NADP+ | cytosol | 1.1.1.21, 1.1.1.2 | AKR7A2 or AKR1B1 or AKR1A1 | -
MAR08500 | H+ + hydroxyacetone + NADPH => NADP+ + propane-1,2-diol | cytosol | 1.1.1.21, 1.1.1.2 | AKR7A2 or AKR1B1 or AKR1A1 | -
MAR08501 | H+ + methylglyoxal + NADPH => D-lactaldehyde + NADP+ | cytosol | 1.1.1.79, 1.1.1.81 | GRHPR | -
MAR08506 | H2O + lactaldehyde + NAD+ => 2 H+ + L-lactate + NADH | mitochondria | 1.2.1.3 | ALDH3A2 or ALDH2 or ALDH1B1 or ALDH9A1 or ALDH7A1 | -
(R)-S-Lactoylglutathione hydrolase | (R)-S-lactoylglutathione + H2O => D-lactate + GSH + H+ | mitochondria | 3.1.2.6 | HAGH or HAGHL | -
glycerone-phosphate phosphate-lyase (methylglyoxal-forming) | DHAP => methylglyoxal + Pi | cytosol | - | AUH | -
glycerone-phosphate phosphate-lyase (methylglyoxal-forming) | D-glyceraldehyde 3-phosphate => methylglyoxal + Pi | cytosol | 4.2.3.3 | - | -
Lactaldehyde Dehydrogenase, Mitochondrial | H2O + NAD+ + D-lactaldehyde => D-lactate + 2 H+ + NADH | mitochondria | 1.2.1.3 | ALDH18A1 or ALDH2 or ALDH5A1 or ALDH6A1 or ALDH1B1 or ALDH4A1 | 15987839, 2296157, 6487654

Subsystem: Pyruvate metabolism